starch degradation III in Acutalibacter muris
Subsystem of KB18 (AGStecher/OMM12-Resource), a genome-scale metabolic model of Acutalibacter muris. It holds 9 reactions and 5 genes.

1. D-Ribose 1,5-phosphomutase (rxn00778_c0), EC 5.4.2.7, 2.7.5.6
   Ribose 1-phosphate <=> ribose-5-phosphate  (cytosol)
   Genes: QQR28532_1 or QQR30629_1

2. alpha-D-Hexose 1-phosphate 1,6-phosphomutase (rxn02379_c0), EC 5.4.2.2, 2.7.5.1
   alpha-D-Hexose 1-phosphate <=> alpha-D-Hexose 6-phosphate  (cytosol)
   Genes: QQR28532_1

3. 1,4-alpha-D-Glucan:orthophosphate alpha-D-glucosyltransferase (rxn06096_c0), EC 2.4.1.1
   Phosphate + Starch => Glucose-1-phosphate + Amylose  (cytosol)
   Genes: QQR28931_1 or QQR31011_1

4. alpha-D-Glucose 1-phosphate 1,6-phosphomutase (rxn00704_c0), EC 5.4.2.2, 2.7.5.1
   Glucose-1-phosphate <=> D-glucose-6-phosphate  (cytosol)
   Genes: QQR28532_1

5. glycogen phosphorylase (rxn10363_c0), EC 2.4.1.1
   Phosphate + branching glycogen <=> Glucose-1-phosphate + glycogen(n-1)branch  (cytosol)
   Genes: QQR28931_1 or QQR31011_1

6. alpha-D-glucose 1,6-phosphomutase (rxn12204_c0), EC 5.4.2.2, 2.7.5.1
   Glucose-1-phosphate <=> beta-D-Glucose 6-phosphate  (cytosol)
   Genes: QQR28532_1

7. Cyclomaltodextrin dextrin-hydrolase (decyclizing) (rxn06316_c0), EC 3.2.1.54, 3.2.1.12, 3.2.1.13
   H2O + Cyclomaltodextrin <=> Maltodextrin  (cytosol)
   Genes: QQR32000_1

8. D-Ribose 1,5-phosphomutase (rxn15115_c0), EC 5.4.2.7, 2.7.5.6
   Ribose 1-phosphate <=> alpha-D-Ribose 5-phosphate  (cytosol)
   Genes: QQR28532_1 or QQR30629_1

9. R06185 (rxn15594_c0), EC 2.4.1.1
   Phosphate + Dextrin => Glucose-1-phosphate + Amylose  (cytosol)
   Genes: QQR28931_1 or QQR31011_1